Aminosugar metabolism in Corynebacterium ammoniagenes DSM 20306
Subsystem of AGORA 1.03 Corynebacterium ammoniagenes DSM 20306, a genome-scale metabolic model of Corynebacterium ammoniagenes DSM 20306. It holds 13 reactions and 12 genes.

1. Hexosaminidase, EC 3.2.1.52
   N,N-diacetylchitobiose + H2O <=> 2 N-acetyl-D-glucosamine  (cytosol)
   Genes: g.2775.peg.242

2. N-acetylmannosamine 6-phosphate epimerase, EC 5.1.3.9
   N-acetyl-D-mannosamine 6-phosphate(2-) <=> N-acetyl-D-glucosamine 6-phosphate(2-)  (cytosol)
   Genes: g.2775.peg.321

3. N-Acetylglucosamine-6-Phosphate Deacetylase, EC 3.5.1.25
   N-acetyl-D-glucosamine 6-phosphate(2-) + H2O => acetate + D-Glucosamine 6-phosphate  (cytosol)
   Genes: g.2775.peg.408

4. Glucosamine-6-Phosphate Deaminase, EC 3.5.99.6
   D-Glucosamine 6-phosphate + H2O => D-Fructose 6-phosphate + Ammonium  (cytosol)
   Genes: g.2775.peg.117 or g.2775.peg.524

5. Glutamine-Fructose-6-Phosphate Transaminase, EC 2.6.1.16
   D-Fructose 6-phosphate + L-glutamine => D-Glucosamine 6-phosphate + L-glutamate(1-)  (cytosol)
   Genes: 649754.3.peg.1680

6. CDPglucose 4,6-hydro-lyase
   CDPglucose => CDP-4-dehydro-6-deoxy-D-glucose + H2O  (cytosol)
   Genes: g.2775.peg.491

7. UDP-N-Acetylglucosamine Diphosphorylase, EC 2.7.7.23
   N-Acetyl-D-glucosamine 1-phosphate + H+ + UTP => Diphosphate + UDP-N-acetyl-alpha-D-glucosamine(2-)  (cytosol)
   Genes: 649754.3.peg.672

8. UDP-N-acetylglucosamine 2-epimerase, EC 5.1.3.14
   UDP-N-acetyl-alpha-D-glucosamine(2-) <=> UDP-N-acetyl-D-mannosamine  (cytosol)
   Genes: g.2775.peg.1299

9. UDP-N-acetyl-D-glucosamine 2-epimerase (Hydrolysis), EC 3.2.1.183, 5.1.3.14, 5.1.3.7
   H2O + UDP-N-acetyl-alpha-D-glucosamine(2-) <=> N-acetyl-D-mannosamine + H+ + UDP  (cytosol)
   Genes: g.2775.peg.1299

10. UDP-N-Acetylglucosamine 4-Epimerase, EC 5.1.3.2, 5.1.3.7
   UDP-N-acetyl-alpha-D-glucosamine(2-) <=> UDP-N-acetyl-D-galactosamine(2-)  (cytosol)
   Genes: g.2775.peg.1785

11. UDP-N-acetylglucosamine acyltransferase, EC 2.3.1.129
   (R)-3-Hydroxytetradecanoyl-[acyl-carrier protein] + UDP-N-acetyl-alpha-D-glucosamine(2-) <=> acyl carrier protein + UDP-3-O-(3-hydroxytetradecanoyl)-N-acetylglucosamine  (cytosol)
   Genes: unknown gene

12. UDP-N-acetylglucosamine 1-carboxyvinyltransferase (EC 2.5.1.7)
   Phosphoenolpyruvate + UDP-N-acetyl-alpha-D-glucosamine(2-) <=> phosphate + UDP-N-acetyl-3-O-(1-carboxyvinyl)-D-glucosamine  (cytosol)
   Genes: g.2775.peg.124

13. UDPgalactopyranose mutase, EC 5.4.99.9
   UDP-D-galactose(2-) => UDP-D-galacto-1,4-furanose  (cytosol)
   Genes: g.2775.peg.924

Genes: g.2775.peg.408, g.2775.peg.242, g.2775.peg.321, g.2775.peg.491, g.2775.peg.117, g.2775.peg.524, 649754.3.peg.1680, g.2775.peg.1299, g.2775.peg.1785, g.2775.peg.124, 649754.3.peg.672, g.2775.peg.924